Path2Models BMID000000141003: Methane metabolism
Organism: Treponema denticola (strain ATCC 35405 / CIP 103919 / DSM 14222)
19 reactions and 35 genes.
The model assigns no subsystems; reactions are grouped by the KEGG pathway of their KEGG reaction, so a group may be only a fragment of its pathway. Arrows are two-way because the pipeline did not curate directions.

1. D-fructose-1,6-bisphosphate D-glyceraldehyde-3-phosphate-lyase (glycerone-phosphate-forming) (MNXR2184_i), EC 4.1.2.13
   D-fructofuranose 1,6-bisphosphate(4-) <=> D-glyceraldehyde 3-phosphate + glycerone phosphate  (intracellular)
   Genes: TDE_RS00385 or TDE_RS01660 or MetaCyc_GJ7G_77_MONOMER or MetaCyc_GJ7G_347_MONOMER
   KEGG R01068, R01070

2. ATP:glycerone phosphotransferase (MNXR1537_i), EC 2.7.1.29
   H(+) + ADP + glycerone phosphate <=> ATP + glycerone  (intracellular)
   Genes: TDE_RS11145 or TDE_RS11150 or MetaCyc_GJ7G_2402_MONOMER
   KEGG R01011

3. 2-Phospho-D-glycerate 2,3-phosphomutase (MNXR4195_i), EC 5.4.2.1, 5.4.2.4
   3-phospho-D-glycerate <=> 2-phospho-D-glycerate  (intracellular)
   Genes: gpmA or TDE_RS12275 or MetaCyc_GJ7G_2426_MONOMER or MetaCyc_GJ7G_2653_MONOMER or MetaCyc_GJ7G_1726_MONOMER
   KEGG R01518

4. 2-phospho-D-glycerate hydro-lyase (phosphoenolpyruvate-forming) (MNXR1898_i), EC 4.2.1.11
   H2O + phosphoenolpyruvate <=> 2-phospho-D-glycerate  (intracellular)
   Genes: eno or MetaCyc_GJ7G_962_MONOMER
   KEGG R00658

5. ATP:D-fructose-6-phosphate 1-phosphotransferase (MNXR39694_i), EC 2.7.1.11
   H(+) + D-fructofuranose 1,6-bisphosphate(4-) + ADP <=> ATP + beta-D-fructofuranose 6-phosphate(2-)  (intracellular)
   Genes: TDE_RS00325 or MetaCyc_GJ7G_65_MONOMER
   KEGG R00756, R04779

6. D-Fructose-1,6-bisphosphate 1-phosphohydrolase (MNXR39683_i), EC 3.1.3.11
   H2O + D-fructofuranose 1,6-bisphosphate(4-) <=> beta-D-fructofuranose 6-phosphate(2-) + phosphate  (intracellular)
   Genes: TDE_RS00325
   KEGG R00762, R04780

7. acetyl-CoA:phosphate acetyltransferase (MNXR4502_i), EC 2.3.1.8
   CoA + acetyl phosphate(2-) <=> acetyl-CoA(4-) + phosphate  (intracellular)
   Genes: pta or MetaCyc_GJ7G_43_MONOMER
   KEGG R00230

8. Acetate:CoA ligase (AMP-forming) (MNXR453_i), EC 6.2.1.1
   diphosphate(3-) + AMP + acetyl-CoA(4-) <=> CoA + acetate + ATP  (intracellular)
   Genes: TDE_RS00210
   KEGG R00235

9. ATP:acetate phosphotransferase (MNXR390_i), EC 2.7.2.1, 2.7.2.15
   acetyl phosphate(2-) + ADP <=> acetate + ATP  (intracellular)
   Genes: TDE_RS04490 or MetaCyc_GJ7G_946_MONOMER
   KEGG R00315

10. pyruvate:ferredoxin 2-oxidoreductase (CoA-acetylating) (MNXR56605_i), EC 1.2.7.-, 1.2.7.1
   H(+) + CO(2) + reduced ferredoxin + acetyl-CoA(4-) <=> CoA + oxidized ferredoxin + pyruvate  (intracellular)
   Genes: lpdA or nifJ or nifJ or MetaCyc_GJ7G_677_MONOMER or MetaCyc_GJ7G_2237_MONOMER
   KEGG R01196

11. carbon-monoxide,water:ferredoxin oxidoreductase (MNXR8397_i), EC 1.2.7.4
   CO(2) + reduced ferredoxin <=> oxidized ferredoxin + H2O + carbon monoxide(1+)  (intracellular)
   Genes: TDE_RS03535
   KEGG R07157

12. carbon monoxide dehydrogenase/acetyl-CoA synthase (CODH/ACS) (MNXR18594_i), EC 1.2.7.4, 1.2.99.2, 2.1.1.245, 2.3.1.-, 2.3.1.169
   H(+) + acetyl-CoA(4-) + 5,6,7,8-tetrahydromethanopterin(3-) <=> CoA + 5-methyl-5,6,7,8-tetrahydromethanopterin + carbon monoxide(1+)  (intracellular)
   Genes: TDE_RS03535
   KEGG R09096

13. ATP:pyruvate,water phosphotransferase (MNXR4414_i), EC 2.7.9.2
   H2O + pyruvate + ATP <=> 2 H(+) + AMP + phosphoenolpyruvate + phosphate  (intracellular)
   Genes: TDE_RS01705 or pyk or MetaCyc_GJ7G_356_MONOMER
   KEGG R00199

14. (S)-malate:NAD+ oxidoreductase (MNXR3464_i), EC 1.1.1.299, 1.1.1.37, 1.1.1.38
   H(+) + NADH(2-) + oxaloacetate <=> NAD(+) + (S)-malate  (intracellular)
   Genes: MetaCyc_GJ7G_358_MONOMER
   KEGG R00342

15. D-Glycerate:NAD+ 2-oxidoreductase (MNXR2769_i), EC 1.1.1.26, 1.1.1.29, 1.1.1.79, 1.1.1.81
   H(+) + NADH(2-) + 3-hydroxypyruvate <=> D-glycerate + NAD(+)  (intracellular)
   Genes: TDE_RS07735 or MetaCyc_GJ7G_1642_MONOMER
   KEGG R01388

16. S-(hydroxymethyl)glutathione synthase (MNXR2064_i), EC 4.4.1.22
   formaldehyde + glutathione <=> S-(hydroxymethyl)glutathione(1-)  (intracellular)
   KEGG R06982

17. 5,10-Methylenetetrahydrofolate:glycine hydroxymethyltransferase (MNXR2619_i), EC 2.1.2.1
   (6R)-5,10-methylenetetrahydrofolate + H2O + glycine <=> L-serine + (6S)-5,6,7,8-tetrahydrofolate  (intracellular)
   Genes: TDE_RS12565 or gcvT or MetaCyc_GJ7G_2717_MONOMER
   KEGG R00945

18. 5,10-methylenetetrahydromethanopterin:glycine hydroxymethyltransferase (MNXR18595_i), EC 2.1.2.-, 2.1.2.1
   H2O + glycine + 5,10-methylenetetrahydromethanopterin(3-) <=> L-serine + 5,6,7,8-tetrahydromethanopterin(3-)  (intracellular)
   Genes: TDE_RS12565
   KEGG R09099

19. L-Serine:glyoxylate aminotransferase (MNXR5465_i), EC 2.6.1.45
   L-serine + glyoxylate <=> glycine + 3-hydroxypyruvate  (intracellular)
   Genes: TDE_RS12565
   KEGG R00588

Genes: TDE_RS00385, TDE_RS01660, MetaCyc_GJ7G_77_MONOMER, MetaCyc_GJ7G_347_MONOMER, eno, MetaCyc_GJ7G_962_MONOMER, gpmA, TDE_RS12275, MetaCyc_GJ7G_2426_MONOMER, MetaCyc_GJ7G_2653_MONOMER, MetaCyc_GJ7G_1726_MONOMER, TDE_RS00325, MetaCyc_GJ7G_65_MONOMER, TDE_RS00210, TDE_RS07735, MetaCyc_GJ7G_1642_MONOMER, TDE_RS12565, gcvT, MetaCyc_GJ7G_2717_MONOMER, pta, MetaCyc_GJ7G_43_MONOMER, TDE_RS04490, MetaCyc_GJ7G_946_MONOMER, TDE_RS11145, TDE_RS11150, MetaCyc_GJ7G_2402_MONOMER, TDE_RS01705, pyk, MetaCyc_GJ7G_356_MONOMER, TDE_RS03535, lpdA, nifJ, MetaCyc_GJ7G_677_MONOMER, MetaCyc_GJ7G_2237_MONOMER, MetaCyc_GJ7G_358_MONOMER